Phenylalanine, tyrosine and tryptophan biosynthesis in an organism or community that the file does not name
Subsystem of bin35.mdl (vicru93/Community-scale-metabolic-modelling-in-AD), a genome-scale metabolic model of an organism or community that the file does not name. It holds 10 reactions and 16 genes.
The model file names no subsystems; reactions are grouped by the subsystem or pathway that their identifiers have in BiGG, VMH, KEGG or MetaCyc, so a group may be only a fragment of its pathway.

1. Shikimate:NADP+ 3-oxidoreductase, EC 1.1.1.25, 1.1.1.282
   NADP + Shikimate ⇌ NADPH + H+ + 3-Dehydroshikimate  (cytosol)
   Genes: bin35.fa_assembly.RAST.CDS.1498_mRNA and bin35.fa_assembly.RAST.CDS.1498

2. Phosphoenolpyruvate:D-erythrose-4-phosphate C-(1-carboxyvinyl)transferase (phosphate hydrolysing, 2-carboxy-2-oxoethyl-forming), EC 4.1.2.15, 2.5.1.54
   H2O + Phosphoenolpyruvate + D-Erythrose4-phosphate → Phosphate + DAHP  (cytosol)
   Genes: bin35.fa_assembly.RAST.CDS.611_mRNA and bin35.fa_assembly.RAST.CDS.611

3. 2-Dehydro-3-deoxy-D-arabino-heptonate 7-phosphate phosphate-lyase (cyclyzing), EC 4.2.3.4
   DAHP → Phosphate + 5-Dehydroquinate  (cytosol)
   Genes: bin35.fa_assembly.RAST.CDS.613_mRNA and bin35.fa_assembly.RAST.CDS.613

4. 3-Dehydroquinate hydro-lyase, EC 4.2.1.10
   5-Dehydroquinate → H2O + 3-Dehydroshikimate  (cytosol)
   Genes: bin35.fa_assembly.RAST.CDS.1499_mRNA and bin35.fa_assembly.RAST.CDS.1499

5. ATP:shikimate 3-phosphotransferase, EC 2.7.1.71
   ATP + Shikimate → ADP + H+ + 3-phosphoshikimate  (cytosol)

6. Phosphoenolpyruvate:3-phosphoshikimate 5-O-(1-carboxyvinyl)-transferase, EC 2.5.1.19
   Phosphoenolpyruvate + 3-phosphoshikimate ⇌ Phosphate + 5-O--1-Carboxyvinyl-3-phosphoshikimate  (cytosol)
   Genes: bin35.fa_assembly.RAST.CDS.614_mRNA and bin35.fa_assembly.RAST.CDS.1495 and bin35.fa_assembly.RAST.CDS.1495_mRNA and bin35.fa_assembly.RAST.CDS.614

7. 5-O-(1-Carboxyvinyl)-3-phosphoshikimate phosphate-lyase (chorismate-forming), EC 4.2.3.5
   5-O--1-Carboxyvinyl-3-phosphoshikimate → Phosphate + Chorismate  (cytosol)
   Genes: bin35.fa_assembly.RAST.CDS.1496_mRNA and bin35.fa_assembly.RAST.CDS.1496

8. Chorismate pyruvatemutase, EC 5.4.99.5
   Chorismate → Prephenate  (cytosol)
   Genes: bin35.fa_assembly.RAST.CDS.1497_mRNA and bin35.fa_assembly.RAST.CDS.1497

9. Prephenate:NAD+ oxidoreductase(decarboxylating), EC 1.3.1.12
   NAD + Prephenate → NADH + CO2 + p-hydroxyphenylpyruvate  (cytosol)
   Genes: bin35.fa_assembly.RAST.CDS.614_mRNA and bin35.fa_assembly.RAST.CDS.1495 and bin35.fa_assembly.RAST.CDS.1495_mRNA and bin35.fa_assembly.RAST.CDS.614

10. prephenate hydro-lyase (decarboxylating; phenylpyruvate-forming), EC 4.2.1.51, 4.2.1.91
   H+ + Prephenate → H2O + CO2 + Phenylpyruvate  (cytosol)
   Genes: bin35.fa_assembly.RAST.CDS.1497_mRNA and bin35.fa_assembly.RAST.CDS.1497

Genes: bin35.fa_assembly.RAST.CDS.614_mRNA, bin35.fa_assembly.RAST.CDS.1495, bin35.fa_assembly.RAST.CDS.1495_mRNA, bin35.fa_assembly.RAST.CDS.614, bin35.fa_assembly.RAST.CDS.613_mRNA, bin35.fa_assembly.RAST.CDS.613, bin35.fa_assembly.RAST.CDS.1497_mRNA, bin35.fa_assembly.RAST.CDS.1497, bin35.fa_assembly.RAST.CDS.1498_mRNA, bin35.fa_assembly.RAST.CDS.1498, bin35.fa_assembly.RAST.CDS.1496_mRNA, bin35.fa_assembly.RAST.CDS.1496, bin35.fa_assembly.RAST.CDS.1499_mRNA, bin35.fa_assembly.RAST.CDS.1499, bin35.fa_assembly.RAST.CDS.611_mRNA, bin35.fa_assembly.RAST.CDS.611